UTI89 (AuReMe/MeneVal), a genome-scale metabolic model of an organism or community that the file does not name: subsystems with one or two reactions (part 7 of 7)

arsenate detoxification III
- 2 H+ + arsenate + glutathione + a glutaredoxin dithiol -> arsenous acid + a [glutaredoxin]-glutathione disulfide + H2O in the cytosol. arsenate reductase, encoded by (UTI89_C4021) or (UTI89_C2811) or (UTI89_C4152).

3,5-dichlorocatechol degradation
- 2-chloro-cis-dienelactone + H2O -> H+ + 2-chloromaleylacetate in the cytosol. putative enzyme, encoded by (UTI89_C3421) or (UTI89_C4410).

3-chlorocatechol degradation I (ortho)
- trans-dienelactone + H2O -> H+ + 2-maleylacetate in the cytosol. putative enzyme, encoded by (UTI89_C3421) or (UTI89_C4410).

4,5-dichlorocatechol degradation
- 5-chloro-trans-dienelactone + H2O -> 5-chloromaleylacetate + H+ in the cytosol. putative enzyme, encoded by (UTI89_C3421) or (UTI89_C4410).

3,4,6-trichlorocatechol degradation
- 2,5-dichloro-trans-dienelactone + H2O -> 2,5-dichloromaleylacetate + H+ in the cytosol. putative enzyme, encoded by (UTI89_C3421) or (UTI89_C4410).

spermine and spermidine degradation I
- acetyl-CoA + spermine -> N1-acetylspermine + CoA + H+ in the cytosol. spermidine N(1)-acetyltransferase, encoded by UTI89_C1771.
- acetyl-CoA + spermidine -> N1-acetylspermidine + H+ + CoA in the cytosol. spermidine N(1)-acetyltransferase, encoded by UTI89_C1771.

CMP-N-acetylneuraminate biosynthesis II (bacteria)
- H2O + UDP-N-acetyl-α-D-glucosamine -> N-acetyl-α-D-mannosamine + H+ + UDP in the cytosol. polysialic acid biosynthesis protein P7, encoded by UTI89_C3370.
- N-acetyl-β-neuraminate + CTP -> diphosphate + CMP-N-acetyl-β-neuraminate in the cytosol. acylneuraminate cytidylyltransferase, encoded by UTI89_C3371.

queuosine biosynthesis III (queuosine salvage)
- a guanine34 in tRNA + preQ1 -> a 7-aminomethyl-7-deazaguanosine34 in tRNA + guanine in the cytosol. tRNA-guanine transglycosylase, encoded by UTI89_C0428.
- a 7-aminomethyl-7-deazaguanosine34 in tRNA + S-adenosyl-L-methionine -> an epoxyqueuosine34 in tRNA + adenine + L-methionine + H+ in the cytosol. probable S-adenosylmethionine:tRNA ribosyltransferase-isomerase, encoded by UTI89_C0427.

DIBOA-glucoside biosynthesis
- (1S,2R)-1-C-(indol-3-yl)glycerol 3-phosphate <-> indole + D-glyceraldehyde 3-phosphate in the cytosol. tryptophan synthase, encoded by (UTI89_C1529) or (UTI89_C1530).

guanylyl molybdenum cofactor biosynthesis
- MoO2-molybdopterin cofactor + GTP + H+ -> guanylyl molybdenum cofactor + diphosphate in the cytosol. molybdopterin-guanine dinucleotide biosynthesis protein B, encoded by (UTI89_C4444) or (UTI89_C4443).

taurine degradation IV
- dioxygen + taurine + 2-oxoglutarate -> 2-aminoacetaldehyde + sulfite + succinate + CO2 + H+ in the cytosol. alpha-ketoglutarate-dependent taurine dioxygenase, encoded by UTI89_C0387.

tRNA-uridine 2-thiolation (cytoplasmic)
- L-cysteine + an [L-cysteine desulfurase]-L-cysteine -> an [L-cysteine desulfurase]-S-sulfanyl-L-cysteine + L-alanine in the cytosol. cysteine desulfurase, encoded by (UTI89_C1872) or (UTI89_C2852) or (UTI89_C3183).

tRNA-uridine 2-thiolation (thermophilic bacteria)
- L-cysteine + an [L-cysteine desulfurase]-L-cysteine -> an [L-cysteine desulfurase]-S-sulfanyl-L-cysteine + L-alanine in the cytosol. cysteine desulfurase, encoded by (UTI89_C1872) or (UTI89_C2852) or (UTI89_C3183).

tRNA-uridine 2-thiolation (yeast mitochondria)
- L-cysteine + an [L-cysteine desulfurase]-L-cysteine -> an [L-cysteine desulfurase]-S-sulfanyl-L-cysteine + L-alanine in the cytosol. cysteine desulfurase, encoded by (UTI89_C1872) or (UTI89_C2852) or (UTI89_C3183).

tRNA-uridine 2-thiolation (mammalian mitochondria)
- L-cysteine + an [L-cysteine desulfurase]-L-cysteine -> an [L-cysteine desulfurase]-S-sulfanyl-L-cysteine + L-alanine in the cytosol. cysteine desulfurase, encoded by (UTI89_C1872) or (UTI89_C2852) or (UTI89_C3183).

L-alanine biosynthesis III
- L-cysteine + an [L-cysteine desulfurase]-L-cysteine -> an [L-cysteine desulfurase]-S-sulfanyl-L-cysteine + L-alanine in the cytosol. cysteine desulfurase, encoded by (UTI89_C1872) or (UTI89_C2852) or (UTI89_C3183).

methanol oxidation to carbon dioxide
- formate + an oxidized hydrogenase 3 -> CO2 + a reduced hydrogenase 3 in the cytosol. formate hydrogenlyase subunit 7, encoded by (UTI89_C3083) or (UTI89_C3084) or (UTI89_C3082) or (UTI89_C3087) or (UTI89_C3086) or (UTI89_C3085).

nitrate reduction VIII (dissimilatory)
- nitrate [cytosol] + 2 H+ [cytosol] + a menaquinol [cytosol] -> nitrite [cytosol] + H2O [cytosol] + a menaquinone [cytosol] + 2 H+ [extracellular]. cytochrome c protein, subunit of nitrate reductase, periplasmic, encoded by (UTI89_C1683) or (UTI89_C1421) or (UTI89_C2484) or (UTI89_C1686) or (UTI89_C1685) or (UTI89_C1422) or (UTI89_C1424) or (UTI89_C1684) or (UTI89_C1423) or (UTI89_C2485) or (UTI89_C2481) or (UTI89_C2480) or (UTI89_C2483) or (UTI89_C2482).

hydrogen oxidation I (aerobic)
- H2 + an oxidized unknown electron carrier <-> a reduced unknown two electron carrier in the cytosol. probable Ni/Fe-hydrogenase 1 B-type cytochrome subunit, encoded by (UTI89_C3419) or (UTI89_C3412) or (UTI89_C1040) or (UTI89_C3416) or (UTI89_C1041) or (UTI89_C3414) or (UTI89_C1042) or (UTI89_C1862) or (UTI89_C1181) or (UTI89_C1639).

GDP-D-glycero-alpha-D-manno-heptose biosynthesis
- D-sedoheptulose 7-phosphate -> D-glycero-D-manno-heptose 7-phosphate in the cytosol. phosphoheptose isomerase, encoded by UTI89_C0262.

candicidin biosynthesis
- acetyl-CoA + a [carboxyl-carrier protein dimer]-N6-carboxybiotinyl-L-lysine -> malonyl-CoA + a [biotin carboxyl-carrier-protein dimer]-N6-biotinyl-L-lysine in the cytosol. acetyl-coenzyme A carboxylase carboxyl transferase subunit beta, encoded by (UTI89_C2604) or (UTI89_C2601) or (UTI89_C0200) or (UTI89_C3689).

lipoate biosynthesis and incorporation II
- a [lipoyl-carrier protein]-L-lysine + octanoate + ATP -> a [lipoyl-carrier protein] N6-octanoyl-L-lysine + AMP + diphosphate + H+ in the cytosol. lipoate-protein ligase A, encoded by UTI89_C5157.
- a [lipoyl-carrier protein] N6-octanoyl-L-lysine + 2 a reduced ferredoxin [iron-sulfur] cluster + 2 S-adenosyl-L-methionine + an [Fe-S] cluster scaffold protein carrying a [4Fe-4S]+2 cluster + 6 H+ -> an [Fe-S] cluster scaffold protein + 2 an oxidized ferredoxin [iron-sulfur] cluster + a [lipoyl-carrier protein]-N6-[(R)-dihydrolipoyl]-L-lysine + 2 5'-deoxyadenosine + 2 S2- + 4 Fe2+ + 2 L-methionine in the cytosol. LS, encoded by UTI89_C0631.

cyanate degradation
- 2 H+ + carbamate -> CO2 + ammonium in the cytosol. cyanase, no gene assigned.
- hydrogencarbonate + H+ <-> CO2 + H2O in the cytosol. carnitine operon protein CaiE, encoded by (UTI89_C0139) or (UTI89_C0041) or (UTI89_C1400).

hydrogen to trimethylamine N-oxide electron transfer
- a menaquinone [cytosol] + 2 H+ [cytosol] + H2 [extracellular] <-> a menaquinol [cytosol] + 2 H+ [extracellular]. hydrogen:menaquinone oxidoreductase, encoded by (UTI89_C3419) or (UTI89_C3418) or (UTI89_C3417) or (UTI89_C3416) or (UTI89_C1042) or (UTI89_C1862) or (UTI89_C1181) or (UTI89_C1639) or (UTI89_C1041) or (UTI89_C1040) or (UTI89_C3412) or (UTI89_C3414).
- trimethylamine N-oxide [extracellular] + H+ [extracellular] + a menaquinol [cytosol] -> H2O [extracellular] + trimethylamine [extracellular] + a menaquinone [cytosol]. Trimethylamine-N-oxide reductase (menaquinone), encoded by (UTI89_C1060) or (UTI89_C1061).

glycerol-3-phosphate to cytochrome bo oxidase electron transfer
- a ubiquinone + sn-glycerol 3-phosphate -> an ubiquinol + glycerone phosphate in the cytosol. sn-glycerol 3-phosphate:ubiquinone oxidoreductase, encoded by (UTI89_C2521) or (UTI89_C3926) or (UTI89_C2522) or (UTI89_C2523).
- dioxygen [cytosol] + 5 H+ [cytosol] + 2 an ubiquinol [cytosol] -> 2 H2O [cytosol] + 2 a ubiquinone [cytosol] + 5 H+ [extracellular]. cytochrome o ubiquinol oxidase C subunit, encoded by (UTI89_C0455) or (UTI89_C0454) or (UTI89_C0456) or (UTI89_C0452) or (UTI89_C0451).

NADH to trimethylamine N-oxide electron transfer
- trimethylamine N-oxide [extracellular] + H+ [extracellular] + a menaquinol [cytosol] -> H2O [extracellular] + trimethylamine [extracellular] + a menaquinone [cytosol]. Trimethylamine-N-oxide reductase (menaquinone), encoded by (UTI89_C1060) or (UTI89_C1061).

NADH to cytochrome bd oxidase electron transfer II
- 2 an ubiquinol [cytosol] + dioxygen [cytosol] + 4 H+ [cytosol] -> 2 a ubiquinone [cytosol] + 4 H+ [extracellular] + 2 H2O [cytosol]. cytochrome d terminal oxidase, encoded by (UTI89_C0727) or (UTI89_C1046) or (UTI89_C0729) or (UTI89_C1047) or (UTI89_C3663) or (UTI89_C0455).
- a ubiquinone + H+ + NADH -> an ubiquinol + NAD+ in the cytosol. NADH dehydrogenase (ubiquinone-8 ), encoded by (UTI89_C2568) or (UTI89_C2564) or (UTI89_C2565) or (UTI89_C2558) or (UTI89_C2567) or (UTI89_C2561) or (UTI89_C2560) or (UTI89_C2566) or (UTI89_C2562) or (UTI89_C2557) or (UTI89_C2563) or (UTI89_C2556) or (UTI89_C2559).

succinate to cytochrome bd oxidase electron transfer
- 2 an ubiquinol [cytosol] + dioxygen [cytosol] + 4 H+ [cytosol] -> 2 a ubiquinone [cytosol] + 4 H+ [extracellular] + 2 H2O [cytosol]. cytochrome d terminal oxidase, encoded by (UTI89_C0727) or (UTI89_C1046) or (UTI89_C0729) or (UTI89_C1047) or (UTI89_C3663) or (UTI89_C0455).
- a ubiquinone + succinate -> fumarate + an ubiquinol in the cytosol. fumarate reductase 13 kDa hydrophobic protein, encoded by (UTI89_C0717) or (UTI89_C0720) or (UTI89_C0719) or (UTI89_C4753) or (UTI89_C4754) or (UTI89_C0718) or (UTI89_C4751) or (UTI89_C4752) or (UTI89_C0120).

NADH to cytochrome bo oxidase electron transfer II
- dioxygen [cytosol] + 5 H+ [cytosol] + 2 an ubiquinol [cytosol] -> 2 H2O [cytosol] + 2 a ubiquinone [cytosol] + 5 H+ [extracellular]. cytochrome o ubiquinol oxidase C subunit, encoded by (UTI89_C0455) or (UTI89_C0454) or (UTI89_C0456) or (UTI89_C0452) or (UTI89_C0451).
- a ubiquinone + H+ + NADH -> an ubiquinol + NAD+ in the cytosol. NADH dehydrogenase (ubiquinone-8 ), encoded by (UTI89_C2568) or (UTI89_C2564) or (UTI89_C2565) or (UTI89_C2558) or (UTI89_C2567) or (UTI89_C2561) or (UTI89_C2560) or (UTI89_C2566) or (UTI89_C2562) or (UTI89_C2557) or (UTI89_C2563) or (UTI89_C2556) or (UTI89_C2559).

succinate to cytochrome bo oxidase electron transfer
- dioxygen [cytosol] + 5 H+ [cytosol] + 2 an ubiquinol [cytosol] -> 2 H2O [cytosol] + 2 a ubiquinone [cytosol] + 5 H+ [extracellular]. cytochrome o ubiquinol oxidase C subunit, encoded by (UTI89_C0455) or (UTI89_C0454) or (UTI89_C0456) or (UTI89_C0452) or (UTI89_C0451).
- a ubiquinone + succinate -> fumarate + an ubiquinol in the cytosol. fumarate reductase 13 kDa hydrophobic protein, encoded by (UTI89_C0717) or (UTI89_C0720) or (UTI89_C0719) or (UTI89_C4753) or (UTI89_C4754) or (UTI89_C0718) or (UTI89_C4751) or (UTI89_C4752) or (UTI89_C0120).

proline to cytochrome bo oxidase electron transfer
- dioxygen [cytosol] + 5 H+ [cytosol] + 2 an ubiquinol [cytosol] -> 2 H2O [cytosol] + 2 a ubiquinone [cytosol] + 5 H+ [extracellular]. cytochrome o ubiquinol oxidase C subunit, encoded by (UTI89_C0455) or (UTI89_C0454) or (UTI89_C0456) or (UTI89_C0452) or (UTI89_C0451).
- a ubiquinone + L-proline -> an ubiquinol + H+ + (S)-1-pyrroline-5-carboxylate in the cytosol. RXN0-7008, encoded by UTI89_C1077.

D-lactate to cytochrome bo oxidase electron transfer
- dioxygen [cytosol] + 5 H+ [cytosol] + 2 an ubiquinol [cytosol] -> 2 H2O [cytosol] + 2 a ubiquinone [cytosol] + 5 H+ [extracellular]. cytochrome o ubiquinol oxidase C subunit, encoded by (UTI89_C0455) or (UTI89_C0454) or (UTI89_C0456) or (UTI89_C0452) or (UTI89_C0451).

nitrate reduction VIIIb (dissimilatory)
- a ubiquinone + H+ + NADH -> an ubiquinol + NAD+ in the cytosol. NADH dehydrogenase (ubiquinone-8 ), encoded by (UTI89_C2568) or (UTI89_C2564) or (UTI89_C2565) or (UTI89_C2558) or (UTI89_C2567) or (UTI89_C2561) or (UTI89_C2560) or (UTI89_C2566) or (UTI89_C2562) or (UTI89_C2557) or (UTI89_C2563) or (UTI89_C2556) or (UTI89_C2559).
- an ubiquinol [cytosol] + 2 H+ [cytosol] + nitrate [cytosol] -> a ubiquinone [cytosol] + 2 H+ [extracellular] + nitrite [cytosol] + H2O [cytosol]. cytochrome c protein, subunit of nitrate reductase, periplasmic, encoded by (UTI89_C1684) or (UTI89_C1423) or (UTI89_C1422) or (UTI89_C2484) or (UTI89_C1685) or (UTI89_C1683) or (UTI89_C1421) or (UTI89_C1686) or (UTI89_C1424) or (UTI89_C2485) or (UTI89_C2481) or (UTI89_C2480) or (UTI89_C2483) or (UTI89_C2482).

oleate beta-oxidation (thioesterase-dependent, yeast)
- (2E,5Z)-tetradecenoyl-CoA <-> (3E,5Z)-tetradeca-3,5-dienoyl-CoA in the cytosol. multifunctional protein; 3-hydroxyacyl-CoA dehydrogenase, encoded by (UTI89_C2625) or (UTI89_C4431).
- (3E,5Z)-tetradeca-3,5-dienoyl-CoA + H2O -> (3E,5Z)-tetradecadienoate + H+ + CoA in the cytosol. Acyl-CoA thioesterase II, encoded by (UTI89_C0480) or (UTI89_C1453) or (UTI89_C0732).

pseudouridine degradation
- D-ribofuranose 5-phosphate + uracil <-> pseudouridine 5'-phosphate + H2O in the cytosol. ribosomal small subunit pseudouridine synthase A, encoded by (UTI89_C2927) or (UTI89_C1211) or (UTI89_C2603) or (UTI89_C2460) or (UTI89_C0063) or (UTI89_C3596) or (UTI89_C4590) or (UTI89_C1537) or (UTI89_C3161) or (UTI89_C3116) or (UTI89_C1264).

cis-zeatin biosynthesis
- prenyl diphosphate + an adenosine37 in tRNA -> diphosphate + N6-(3-methylbut-2-en-1-yl)-adenosine37 in tRNA in the cytosol. delta(2)-isopentenylpyrophosphate tRNA-adenosine transferase, encoded by UTI89_C4771.

alkylnitronates degradation
- nitrite + 3 NAD(P)H + 5 H+ -> ammonium + 3 NAD(P)+ + 2 H2O in the cytosol. nitrite reductase [NAD(P)H], encoded by (UTI89_C3870) or (UTI89_C3869).

5'-deoxyadenosine degradation II
- 5'-deoxyadenosine + H2O -> adenine + 5-deoxy-D-ribose in the cytosol. 5'-deoxyadenosine nuclosidase, encoded by UTI89_C0175.

methylphosphonate degradation II
- methylphosphonate + ATP -> α-D-ribose-1-methylphosphonate-5-triphosphate + adenine in the cytosol. ATP:methylphosphonate 5-triphosphoribosyltransferase, encoded by (UTI89_C4691) or (UTI89_C4696).
- S-adenosyl-L-methionine + α-D-ribose-1-methylphosphonate 5-phosphate + a reduced unknown two electron carrier -> 5-phospho-α-D-ribose 1,2-cyclic phosphate + methane + 5'-deoxyadenosine + H+ + L-methionine + an oxidized unknown electron carrier in the cytosol. RXN0-6734, encoded by (UTI89_C4695) or (UTI89_C4693) or (UTI89_C4691) or (UTI89_C4690) or (UTI89_C4692) or (UTI89_C4694) or (UTI89_C4696).

chitobiose degradation
- N,N'-diacetylchitobiose 6'-phosphate + H2O -> acetate + N-monoacetylchitobiose 6'-phosphate in the cytosol. chitooligosaccharide deacetylase, encoded by UTI89_C1926.
- N-monoacetylchitobiose 6'-phosphate + H2O -> N-acetyl-D-glucosamine 6-phosphate + D-glucosamine in the cytosol. 6-phospho-beta-glucosidase, encoded by (UTI89_C3287) or (UTI89_C3078) or (UTI89_C4272) or (UTI89_C1927) or (UTI89_C1752).

prenylated FMNH2 biosynthesis
- H2O + prenyl diphosphate -> phosphate + H+ + prenyl phosphate in the cytosol. RXN0-7309, encoded by UTI89_C1263.

theophylline degradation
- xanthine + H2O + NAD+ <-> urate + NADH + H+ in the cytosol. xanthine dehydrogenase iron-sulfur binding subunit, encoded by (UTI89_C3251) or (UTI89_C3253) or (UTI89_C3252) or (UTI89_C3260).
- xanthine + H2O + dioxygen -> urate + hydrogen peroxide in the cytosol. possible hypoxanthine oxidase XdhD, encoded by UTI89_C3266.

caffeine degradation III (bacteria, via demethylation)
- xanthine + H2O + NAD+ <-> urate + NADH + H+ in the cytosol. xanthine dehydrogenase iron-sulfur binding subunit, encoded by (UTI89_C3251) or (UTI89_C3253) or (UTI89_C3252) or (UTI89_C3260).
- xanthine + H2O + dioxygen -> urate + hydrogen peroxide in the cytosol. possible hypoxanthine oxidase XdhD, encoded by UTI89_C3266.

lipoate biosynthesis and incorporation I
- an octanoyl-[acp] + a [lipoyl-carrier protein]-L-lysine -> H+ + a soluble [acyl-carrier protein] + a [lipoyl-carrier protein] N6-octanoyl-L-lysine in the cytosol. lipoate-protein ligase B, encoded by UTI89_C0632.
- a [lipoyl-carrier protein] N6-octanoyl-L-lysine + 2 a reduced ferredoxin [iron-sulfur] cluster + 2 S-adenosyl-L-methionine + an [Fe-S] cluster scaffold protein carrying a [4Fe-4S]+2 cluster + 6 H+ -> an [Fe-S] cluster scaffold protein + 2 an oxidized ferredoxin [iron-sulfur] cluster + a [lipoyl-carrier protein]-N6-[(R)-dihydrolipoyl]-L-lysine + 2 5'-deoxyadenosine + 2 S2- + 4 Fe2+ + 2 L-methionine in the cytosol. LS, encoded by UTI89_C0631.

actinorhodin biosynthesis
- NADPH + H+ + a 3,5,7,9,11,13,15-hepta-oxo-hexadecanoyl-[PKS-acp] -> 9-hydroxy-3,5,7,11,13,15-hexaoxohexadecanoyl-[PKS-acp] + NADP+ in the cytosol. putative aldo/keto reductase, encoded by (UTI89_C0323) or (UTI89_C3238) or (UTI89_C1838) or (UTI89_C0320) or (UTI89_C3422) or (UTI89_C1628) or (UTI89_C0319) or (UTI89_C1977) or (UTI89_C0442) or (UTI89_C1967).

succinate to cytochrome c oxidase via plastocyanin
- succinate [extracellular] + a plastoquinone [cytosol] -> fumarate [extracellular] + a plastoquinol [cytosol]. fumarate reductase 13 kDa hydrophobic protein, encoded by (UTI89_C4754) or (UTI89_C0720) or (UTI89_C4753) or (UTI89_C0719) or (UTI89_C0718) or (UTI89_C4751) or (UTI89_C4752) or (UTI89_C0120) or (UTI89_C0717).
- 4 a reduced plastocyanin [cytosol] + dioxygen [extracellular] + 8 H+ [extracellular] -> 4 H+ [cytosol] + 4 an oxidized plastocyanin [cytosol] + 2 H2O [extracellular]. hypothetical protein YjiJ, encoded by (UTI89_C1536) or (UTI89_C5041).

succinate to plastoquinol oxidase
- succinate [extracellular] + a plastoquinone [cytosol] -> fumarate [extracellular] + a plastoquinol [cytosol]. fumarate reductase 13 kDa hydrophobic protein, encoded by (UTI89_C4754) or (UTI89_C0720) or (UTI89_C4753) or (UTI89_C0719) or (UTI89_C0718) or (UTI89_C4751) or (UTI89_C4752) or (UTI89_C0120) or (UTI89_C0717).

ergosterol biosynthesis I
- S-adenosyl-L-methionine + zymosterol -> H+ + S-adenosyl-L-homocysteine + fecosterol in the cytosol. hypothetical protein, encoded by UTI89_C2074.

leukotriene biosynthesis
- leukotriene-C4 + a proteinogenic amino acid -> an α-(γ-L-glutamyl)-L-amino acid + leukotriene-D4 in the cytosol. gamma-glutamyltranspeptidase precursor, encoded by UTI89_C3954.

phytol degradation
- phytol + NAD+ -> phytenal + NADH + H+ in the cytosol. phytol dehydrogenase, encoded by UTI89_C1696.

indole-3-acetate biosynthesis IV (bacteria)
- H2O + (indol-3-yl)acetamide -> (indol-3-yl)acetate + ammonium in the cytosol. putative amidase, encoded by (UTI89_C2212) or (UTI89_C0629) or (UTI89_C4786) or (UTI89_C0259) or (UTI89_C3472) or (UTI89_C3218) or (UTI89_C3410) or (UTI89_C0997).

indole-3-acetate biosynthesis III (bacteria)
- H2O + (indol-3-yl)acetamide -> (indol-3-yl)acetate + ammonium in the cytosol. putative amidase, encoded by (UTI89_C2212) or (UTI89_C0629) or (UTI89_C4786) or (UTI89_C0259) or (UTI89_C3472) or (UTI89_C3218) or (UTI89_C3410) or (UTI89_C0997).

2'-deoxymugineic acid phytosiderophore biosynthesis
- ATP + H2O + L-methionine -> S-adenosyl-L-methionine + phosphate + diphosphate in the cytosol. S-adenosylmethionine synthetase, encoded by UTI89_C3331.

S-adenosyl-L-methionine biosynthesis
- ATP + H2O + L-methionine -> S-adenosyl-L-methionine + phosphate + diphosphate in the cytosol. S-adenosylmethionine synthetase, encoded by UTI89_C3331.

L-methionine degradation I (to L-homocysteine)
- ATP + H2O + L-methionine -> S-adenosyl-L-methionine + phosphate + diphosphate in the cytosol. S-adenosylmethionine synthetase, encoded by UTI89_C3331.

ethylene biosynthesis I (plants)
- ATP + H2O + L-methionine -> S-adenosyl-L-methionine + phosphate + diphosphate in the cytosol. S-adenosylmethionine synthetase, encoded by UTI89_C3331.

spermidine biosynthesis I
- S-adenosyl-L-methionine + H+ -> CO2 + S-adenosyl 3-(methylsulfanyl)propylamine in the cytosol. S-adenosylmethionine decarboxylase proenzyme, encoded by UTI89_C0133.
- putrescine + S-adenosyl 3-(methylsulfanyl)propylamine <-> H+ + spermidine + S-methyl-5'-thioadenosine in the cytosol. spermidine synthase, encoded by UTI89_C0134.

spermine biosynthesis
- S-adenosyl-L-methionine + H+ -> CO2 + S-adenosyl 3-(methylsulfanyl)propylamine in the cytosol. S-adenosylmethionine decarboxylase proenzyme, encoded by UTI89_C0133.

sedoheptulose bisphosphate bypass
- D-sedoheptulose 1,7-bisphosphate <-> glycerone phosphate + D-erythrose 4-phosphate in the cytosol. hypothetical protein, encoded by (UTI89_C3308) or (UTI89_C2371) or (UTI89_C4005) or (UTI89_C4203).

sphingolipid biosynthesis (plants)
- palmitoyl-CoA + H+ + L-serine -> 3-dehydrosphinganine + CO2 + CoA in the cytosol. Palmitoyl-CoA:L-serine C-palmitoyltransferase (decarboxylating), encoded by UTI89_C3400.

ceramide de novo biosynthesis
- palmitoyl-CoA + H+ + L-serine -> 3-dehydrosphinganine + CO2 + CoA in the cytosol. Palmitoyl-CoA:L-serine C-palmitoyltransferase (decarboxylating), encoded by UTI89_C3400.

D-cycloserine biosynthesis
- L-serine + acetyl-CoA -> O-acetyl-L-serine + CoA in the cytosol. serine acetyltransferase, encoded by UTI89_C4148.

N-3-oxalyl-L-2,3-diaminopropanoate biosynthesis
- L-serine + acetyl-CoA -> O-acetyl-L-serine + CoA in the cytosol. serine acetyltransferase, encoded by UTI89_C4148.

shikimate degradation I
- shikimate + a quinone -> 3-dehydroshikimate + a quinol in the cytosol. SHIKIMATE-PQQ-RXN, encoded by UTI89_C1884.

D-sorbitol degradation II
- D-sorbitol 6-phosphate + NAD+ <-> keto-D-fructose 6-phosphate + NADH + H+ in the cytosol. sorbitol-6-phosphate 2-dehydrogenase, encoded by (UTI89_C3067) or (UTI89_C4588).

indolmycin biosynthesis
- H+ + H2O + (S)-1-pyrroline-5-carboxylate <-> L-glutamate-5-semialdehyde in the cytosol. L-glutamate 5-semialdehyde dehydratase (spontaneous), no gene assigned.

nicotine degradation II (pyrrolidine pathway)
- succinate semialdehyde + H2O + NADP+ -> succinate + NADPH + 2 H+ in the cytosol. Succinate-semialdehyde:NADP+ oxidoreductase, encoded by UTI89_C3016.

sulfite oxidation III
- H+ + ATP + sulfate <-> adenosine 5'-phosphosulfate + diphosphate in the cytosol. sulfate adenylyltransferase, encoded by (UTI89_C3123) or (UTI89_C3122).

assimilatory sulfate reduction III
- H+ + ATP + sulfate <-> adenosine 5'-phosphosulfate + diphosphate in the cytosol. sulfate adenylyltransferase, encoded by (UTI89_C3123) or (UTI89_C3122).
- sulfite + 3 NADPH + 5 H+ -> hydrogen sulfide + 3 H2O + 3 NADP+ in the cytosol. sulfite reductase, encoded by (UTI89_C3127) or (UTI89_C3128).

assimilatory sulfate reduction II
- H+ + ATP + sulfate <-> adenosine 5'-phosphosulfate + diphosphate in the cytosol. sulfate adenylyltransferase, encoded by (UTI89_C3123) or (UTI89_C3122).

lactose and galactose degradation I
- D-tagatofuranose 6-phosphate + ATP -> H+ + D-tagatofuranose 1,6-bisphosphate + ADP in the cytosol. putative tagatose 6-phosphate kinase GatZ, encoded by (UTI89_C2368) or (UTI89_C3561).
- D-tagatofuranose 1,6-bisphosphate -> glycerone phosphate + D-glyceraldehyde 3-phosphate in the cytosol. tagatose-bisphosphate aldolase GatY, encoded by (UTI89_C3695 and UTI89_C2369) or (UTI89_C3561) or (UTI89_C2368) or (UTI89_C3568 and UTI89_C1100) or (UTI89_C2369) or (UTI89_C3695) or (UTI89_C4464).

thiamine salvage I
- thiamine + ATP -> H+ + thiamine phosphate + ADP in the cytosol. ATP:thiamine phosphotransferase, encoded by UTI89_C1234.
- thiamine phosphate + ATP -> ADP + thiamine diphosphate in the cytosol. thiamin-monophosphate kinase, encoded by UTI89_C0440.

thiamine diphosphate biosynthesis IV (eukaryotes)
- 4-methyl-5-(2-phosphooxyethyl)thiazole + 4-amino-2-methyl-5-(diphosphooxymethyl)pyrimidine + H+ -> thiamine phosphate + diphosphate in the cytosol. thiamine-phosphate pyrophosphorylase, encoded by UTI89_C3826.

acyl-CoA hydrolysis
- a 2,3,4-saturated fatty acyl CoA + H2O -> a 2,3,4-saturated fatty acid + CoA + H+ in the cytosol. Acyl-CoA thioesterase II, encoded by (UTI89_C0480) or (UTI89_C0529) or (UTI89_C0732) or (UTI89_C1453).

thioredoxin pathway
- NADPH + an oxidized thioredoxin + H+ -> a reduced thioredoxin + NADP+ in the cytosol. thioredoxin reductase, encoded by UTI89_C0903.

thiosulfate disproportionation IV (rhodanese)
- thiosulfate + hydrogen cyanide -> 2 H+ + sulfite + thiocyanate in the cytosol. putative thiosulfate sulfurtransferase YnjE precursor, encoded by (UTI89_C1578) or (UTI89_C3925) or (UTI89_C1953) or (UTI89_C1179) or (UTI89_C4155).

L-threonine degradation V
- L-threonine -> ammonium + 2-oxobutanoate in the cytosol. L-serine dehydratase 1, encoded by (UTI89_C4328) or (UTI89_C3552) or (UTI89_C3547) or (UTI89_C3168) or (UTI89_C2010).

L-threonine degradation III (to methylglyoxal)
- L-threonine + NAD+ -> L-2-amino-3-oxobutanoate + NADH + H+ in the cytosol. threonine 3-dehydrogenase, encoded by UTI89_C4162.
- L-2-amino-3-oxobutanoate + H+ -> aminoacetone + CO2 in the cytosol. L-2-amino-3-oxobutanoate decarboxylation (spontaneous), no gene assigned.

aminopropanol phosphate biosynthesis II
- L-threonine + NAD+ -> L-2-amino-3-oxobutanoate + NADH + H+ in the cytosol. threonine 3-dehydrogenase, encoded by UTI89_C4162.
- L-2-amino-3-oxobutanoate + H+ -> aminoacetone + CO2 in the cytosol. L-2-amino-3-oxobutanoate decarboxylation (spontaneous), no gene assigned.

glycine biosynthesis IV
- L-threonine <-> glycine + acetaldehyde in the cytosol. low-specificity L-threonine aldolase, encoded by UTI89_C0873.

oleandomycin activation/inactivation
- ATP [cytosol] + glucosyl-oleandomycin [cytosol] + H2O [cytosol] -> ADP [cytosol] + glucosyl-oleandomycin [extracellular] + phosphate [cytosol] + H+ [cytosol]. ATP phosphohydrolase (steroid-exporting), encoded by (UTI89_C0477) or (UTI89_C0476).

trehalose biosynthesis I
- UDP-α-D-glucose + D-glucopyranose 6-phosphate -> α,α-trehalose 6-phosphate + UDP + H+ in the cytosol. trehalose-6-phosphate synthase, encoded by UTI89_C2097.
- α,α-trehalose 6-phosphate + H2O -> α,α-trehalose + phosphate in the cytosol. trehalose phosphatase, encoded by UTI89_C2098.

trehalose biosynthesis III
- α,α-trehalose 6-phosphate + H2O -> α,α-trehalose + phosphate in the cytosol. trehalose phosphatase, encoded by UTI89_C2098.

L-tryptophan degradation XIII (Stickland reaction)
- L-tryptophan + 2-oxoglutarate <-> (indol-3-yl)pyruvate + L-glutamate in the cytosol. putative aminotransferase, encoded by (UTI89_C1000) or (UTI89_C4629) or (UTI89_C2711) or (UTI89_C2572) or (UTI89_C1658).

indole-3-acetate biosynthesis VI (bacteria)
- L-tryptophan + 2-oxoglutarate <-> (indol-3-yl)pyruvate + L-glutamate in the cytosol. putative aminotransferase, encoded by (UTI89_C1000) or (UTI89_C4629) or (UTI89_C2711) or (UTI89_C2572) or (UTI89_C1658).

L-tryptophan degradation VIII (to tryptophol)
- L-tryptophan + 2-oxoglutarate <-> (indol-3-yl)pyruvate + L-glutamate in the cytosol. putative aminotransferase, encoded by (UTI89_C1000) or (UTI89_C4629) or (UTI89_C2711) or (UTI89_C2572) or (UTI89_C1658).

L-tryptophan degradation IV (via indole-3-lactate)
- L-tryptophan + 2-oxoglutarate <-> (indol-3-yl)pyruvate + L-glutamate in the cytosol. putative aminotransferase, encoded by (UTI89_C1000) or (UTI89_C4629) or (UTI89_C2711) or (UTI89_C2572) or (UTI89_C1658).

L-tyrosine degradation IV (to 4-methylphenol)
- L-tyrosine + 2-oxoglutarate <-> 3-(4-hydroxyphenyl)pyruvate + L-glutamate in the cytosol. aromatic-amino-acid aminotransferase, encoded by (UTI89_C1000) or (UTI89_C4629) or (UTI89_C2711) or (UTI89_C2572) or (UTI89_C1658).

atromentin biosynthesis
- L-tyrosine + 2-oxoglutarate <-> 3-(4-hydroxyphenyl)pyruvate + L-glutamate in the cytosol. aromatic-amino-acid aminotransferase, encoded by (UTI89_C1000) or (UTI89_C4629) or (UTI89_C2711) or (UTI89_C2572) or (UTI89_C1658).

L-tyrosine degradation V (Stickland reaction)
- L-tyrosine + 2-oxoglutarate <-> 3-(4-hydroxyphenyl)pyruvate + L-glutamate in the cytosol. aromatic-amino-acid aminotransferase, encoded by (UTI89_C1000) or (UTI89_C4629) or (UTI89_C2711) or (UTI89_C2572) or (UTI89_C1658).

rosmarinic acid biosynthesis I
- L-tyrosine + 2-oxoglutarate <-> 3-(4-hydroxyphenyl)pyruvate + L-glutamate in the cytosol. aromatic-amino-acid aminotransferase, encoded by (UTI89_C1000) or (UTI89_C4629) or (UTI89_C2711) or (UTI89_C2572) or (UTI89_C1658).

(S)-reticuline biosynthesis I
- L-tyrosine + 2-oxoglutarate <-> 3-(4-hydroxyphenyl)pyruvate + L-glutamate in the cytosol. aromatic-amino-acid aminotransferase, encoded by (UTI89_C1000) or (UTI89_C4629) or (UTI89_C2711) or (UTI89_C2572) or (UTI89_C1658).

L-tyrosine degradation III
- L-tyrosine + 2-oxoglutarate <-> 3-(4-hydroxyphenyl)pyruvate + L-glutamate in the cytosol. aromatic-amino-acid aminotransferase, encoded by (UTI89_C1000) or (UTI89_C4629) or (UTI89_C2711) or (UTI89_C2572) or (UTI89_C1658).

L-tyrosine degradation II
- L-tyrosine + 2-oxoglutarate <-> 3-(4-hydroxyphenyl)pyruvate + L-glutamate in the cytosol. aromatic-amino-acid aminotransferase, encoded by (UTI89_C1000) or (UTI89_C4629) or (UTI89_C2711) or (UTI89_C2572) or (UTI89_C1658).

L-tyrosine degradation I
- L-tyrosine + 2-oxoglutarate <-> 3-(4-hydroxyphenyl)pyruvate + L-glutamate in the cytosol. aromatic-amino-acid aminotransferase, encoded by (UTI89_C1000) or (UTI89_C4629) or (UTI89_C2711) or (UTI89_C2572) or (UTI89_C1658).

4-hydroxyphenylpyruvate biosynthesis
- L-tyrosine + 2-oxoglutarate <-> 3-(4-hydroxyphenyl)pyruvate + L-glutamate in the cytosol. aromatic-amino-acid aminotransferase, encoded by (UTI89_C1000) or (UTI89_C4629) or (UTI89_C2711) or (UTI89_C2572) or (UTI89_C1658).

4-hydroxybenzoate biosynthesis I (eukaryotes)
- L-tyrosine + 2-oxoglutarate <-> 3-(4-hydroxyphenyl)pyruvate + L-glutamate in the cytosol. aromatic-amino-acid aminotransferase, encoded by (UTI89_C1000) or (UTI89_C4629) or (UTI89_C2711) or (UTI89_C2572) or (UTI89_C1658).

UDP-alpha-D-xylose biosynthesis
- UDP-α-D-glucuronate + H+ -> UDP-α-D-xylose + CO2 in the cytosol. UDP-D-glucuronate carboxy-lyase, encoded by UTI89_C2537.

teichuronic acid biosynthesis (B. subtilis 168)
- UDP-N-acetyl-α-D-glucosamine <-> UDP-N-acetyl-α-D-galactosamine in the cytosol. UDP-N-acetyl-D-glucosamine 4-epimerase, encoded by UTI89_C0756.
- UDP-α-D-glucose + 2 NAD+ + H2O -> UDP-α-D-glucuronate + 2 NADH + 3 H+ in the cytosol. UDP-glucose 6-dehydrogenase, encoded by UTI89_C2301.

UDP-N-acetyl-D-galactosamine biosynthesis I
- UDP-N-acetyl-α-D-glucosamine <-> UDP-N-acetyl-α-D-galactosamine in the cytosol. UDP-N-acetyl-D-glucosamine 4-epimerase, encoded by UTI89_C0756.

UDP-N-acetyl-alpha-D-mannosaminouronate biosynthesis
- UDP-N-acetyl-α-D-glucosamine <-> UDP-N-acetyl-α-D-mannosamine in the cytosol. UDP-N-acetylglucosamine 2-epimerase, encoded by UTI89_C4342.
- UDP-N-acetyl-α-D-mannosamine + 2 NAD+ + H2O -> UDP-N-acetyl-α-D-mannosaminuronate + 2 NADH + 3 H+ in the cytosol. UDP-N-acetyl-D-mannosamine dehydrogenase, encoded by UTI89_C4343.

superpathway of UDP-glucose-derived O-antigen building blocks biosynthesis
- UDP-α-D-glucose <-> UDP-α-D-galactose in the cytosol. UDP-galactose-4-epimerase, encoded by UTI89_C0756.

UDP-alpha-D-galactose biosynthesis
- UDP-α-D-glucose <-> UDP-α-D-galactose in the cytosol. UDP-galactose-4-epimerase, encoded by UTI89_C0756.

mycolyl-arabinogalactan-peptidoglycan complex biosynthesis
- UDP-α-D-glucose <-> UDP-α-D-galactose in the cytosol. UDP-galactose-4-epimerase, encoded by UTI89_C0756.

colanic acid building blocks biosynthesis
- UDP-α-D-glucose <-> UDP-α-D-galactose in the cytosol. UDP-galactose-4-epimerase, encoded by UTI89_C0756.

UDP-alpha-D-glucuronate biosynthesis (from UDP-glucose)
- UDP-α-D-glucose + 2 NAD+ + H2O -> UDP-α-D-glucuronate + 2 NADH + 3 H+ in the cytosol. UDP-glucose 6-dehydrogenase, encoded by UTI89_C2301.

pyrimidine nucleobases salvage I
- uracil + 5-phospho-α-D-ribose 1-diphosphate -> diphosphate + UMP in the cytosol. uracil phosphoribosyltransferase, encoded by UTI89_C2814.

allantoin degradation to glyoxylate II
- 2 H+ + H2O + (S)-ureidoglycolate -> 2 ammonium + CO2 + glyoxylate in the cytosol. hypothetical protein, encoded by UTI89_C0534.

allantoin degradation to glyoxylate III
- (S)-ureidoglycolate -> urea + glyoxylate in the cytosol. (-)-Ureidoglycolate urea-lyase, encoded by UTI89_C0534.

allantoin degradation to glyoxylate I
- (S)-ureidoglycolate -> urea + glyoxylate in the cytosol. (-)-Ureidoglycolate urea-lyase, encoded by UTI89_C0534.

xanthine and xanthosine salvage
- xanthosine + phosphate -> xanthine + α-D-ribose-1-phosphate in the cytosol. xanthosine phosphorylase, encoded by (UTI89_C2739) or (UTI89_C5155).
- xanthine + 5-phospho-α-D-ribose 1-diphosphate -> XMP + diphosphate in the cytosol. xanthine-guanine phosphoribosyltransferase, encoded by UTI89_C0278.

D-xylose degradation I
- D-xylose <-> D-xylulose in the cytosol. xylose isomerase, encoded by UTI89_C4106.
- D-xylulose + ATP -> D-xylulose 5-phosphate + H+ + ADP in the cytosol. putative xylulose kinase, encoded by (UTI89_C4105) or (UTI89_C4003).

D-arabitol degradation
- D-xylulose + ATP -> D-xylulose 5-phosphate + H+ + ADP in the cytosol. putative xylulose kinase, encoded by (UTI89_C4105) or (UTI89_C4003).

xylitol degradation
- D-xylulose + ATP -> D-xylulose 5-phosphate + H+ + ADP in the cytosol. putative xylulose kinase, encoded by (UTI89_C4105) or (UTI89_C4003).